One subsystem of Klebsiella_variicola_Metacyc (JunGeng/Microbiota-D3), a genome-scale metabolic model of Klebsiella variicola: 3 reactions and 4 genes.

- 2-methyladenine + beta-nicotinate D-ribonucleotide → 2-methyladenine ribotide phosphate + nicotinate + H+ in the system. nicotinate-nucleotidemdash2-methyladenine phosphoribosyltransferase (EC 2.4.2.21), encoded by WP_022065826.1 or WP_040968839.1.
- adenosylcobinamide-GDP + 2-methyladenine ribotide phosphate → Coalpha-[alpha-(2-methyladenin-9-yl)]-Cobeta-adenosylcobamide 5'-phosphate + GMP + H+ in the system. adenosylcobinamide-GDP 2-methyladenine ribotide phosphate transferase (EC 2.7.8.26), encoded by WP_008804142.1. PMID 21696461.
- Coalpha-[alpha-(2-methyladenin-9-yl)]-Cobeta-adenosylcobamide 5'-phosphate + H2O → Coalpha-[alpha-(2-methyladenin-7-yl)]-Cobeta-adenosylcobamide + phosphate in the system. Coalpha-[a-(2-methyladen-9-yl)]-Cobeta-adenosylcobamide 5'-phosphate phosphatase (EC 3.1.3.73), encoded by WP_022065701.1.

Genes: WP_022065701.1, WP_008804142.1, WP_022065826.1, WP_040968839.1

Subsystem: 2-methyladeninyl adenosylcobamide biosynthesis from adenosylcobinamide-GDP